# De Novo Triacylglycerol Biosynthesis TG(i-22:0/i-15:0/i-24:0) (SMP0104342, PW105382)

Organism: Mus musculus
Category: Metabolite Pathway / Metabolic
Propagated by homology from SMP0042216

## Description
A triglyceride (TG, triacylglycerol, TAG, or triacylglyceride) is an ester derived from glycerol and three fatty acids. Triglycerides are the main constituents of body fat in humans and other animals, as well as vegetable fat. They are also present in the blood to enable the bidirectional transference of adipose fat and blood glucose from the liver, and are a major component of human skin oils (Wikipedia). De novo biosynthesis of triglycerides is also known as the phosphatidic acid pathway, and it is mainly associated with the liver and adipose tissue. All membrane-localized enzymes are coloured dark green in the image. First, dihydroxyacetone phosphate (or glycerone phosphate) from glycolysis is used by the cytosolic enzyme glycerol-3-phosphate dehydrogenase [NAD(+)] to synthesize sn-glycerol 3-phosphate. Second, the mitochondrial outer membrane enzyme glycerol-3-phosphate acyltransferase esterifies an acyl-group to the sn-1 position of sn-glycerol 3-phosphate to form 1-acyl-sn-glycerol 3-phosphate (lysophosphatidic acid or LPA). The next three steps are localized to the endoplasmic reticulum membrane. The enzyme 1-acyl-sn-glycerol-3-phosphate acyltransferase converts LPA into phosphatidic acid (1,2-diacyl-sn-glycerol 3-phosphate) by esterifying an acyl-group to the sn-2 position of the glycerol backbone. Next, magnesium-dependent phosphatidate phosphatase catalyzes the conversion of phosphatidic acid into diacylglycerol. Last, the enzyme diacylglycerol O-acyltransferase synthesizes triacylglycerol from diacylglycerol and a fatty acyl-CoA.

## Proteins
Diacylglycerol O-acyltransferase 1 (Dgat1, Q9Z2A7); Glycerol-3-phosphate acyltransferase 1, mitochondrial (Gpam, Q61586); Phosphatidate phosphatase LPIN1 (Lpin1, Q91ZP3); 1-acyl-sn-glycerol-3-phosphate acyltransferase beta (Agpat2, Q8K3K7); Glycerol-3-phosphate dehydrogenase [NAD(+)], cytoplasmic (Gpd1, P13707)

## Metabolites
Coenzyme A; DG(i-22:0/i-15:0/0:0); Dihydroxyacetone phosphate; Glycerol 3-phosphate; Hydrogen Ion; Isodocosanoyl-CoA; Isopentadecanoyl-CoA; Isotetracosanoyl-CoA; LPA(i-22:0/0:0); NAD; NADH; PA(i-22:0/i-15:0); Phosphate; TG(i-22:0/i-15:0/i-24:0); Water

## Reactions
1. NADH + Dihydroxyacetone phosphate + Hydrogen Ion => NAD + Glycerol 3-phosphate; catalyst: Glycerol-3-phosphate dehydrogenase [NAD(+)], cytoplasmic (Gpd1)
2. Isodocosanoyl-CoA + Glycerol 3-phosphate => Coenzyme A + LPA(i-22:0/0:0); catalyst: Glycerol-3-phosphate acyltransferase 1, mitochondrial (Gpam)
3. Transport: LPA(i-22:0/0:0) [Mitochondrial Outer Membrane] => LPA(i-22:0/0:0) [Endoplasmic Reticulum Membrane]
4. Isopentadecanoyl-CoA + LPA(i-22:0/0:0) => Coenzyme A + PA(i-22:0/i-15:0); catalyst: 1-acyl-sn-glycerol-3-phosphate acyltransferase beta (Agpat2)
5. Water + PA(i-22:0/i-15:0) => Phosphate + DG(i-22:0/i-15:0/0:0); catalyst: Phosphatidate phosphatase LPIN1 (Lpin1)
6. Isotetracosanoyl-CoA + DG(i-22:0/i-15:0/0:0) => Coenzyme A + TG(i-22:0/i-15:0/i-24:0); catalyst: Diacylglycerol O-acyltransferase 1 (Dgat1)

## Linked pathways
Glycolysis via Dihydroxyacetone phosphate

## References
PMID 8944226, PMID 3027100, PMID 3755721, PMID 3015943, PMID 11792863, PMID 11138012, PMID 16141072